AGORA2 Streptococcus agalactiae GB00914: Starch and sucrose metabolism
Organism: Streptococcus agalactiae GB00914
19 reactions and 12 genes.

reaction | equation | compartment | EC | gene rule | PMID
FFSD: beta-fructofuranosidase | H2O + Sucrose 6-phosphate → D-Fructose + D-Glucose 6-phosphate | cytosol | 3.2.1.26 | - | -
GLCS1: glycogen synthase (ADPGlc) | ADP alpha-D-glucoside(2-) → ADP + Glycogen + H+ | cytosol | 2.4.1.21 | SAG0357_RS116100 | -
GLCP: glycogen phosphorylase | Glycogen + phosphate → D-Glucose 1-phosphate | cytosol | - | SAG0357_RS111405 or glgP [WP_000197731.1] | -
G16BPSi: 3 phospho D glyceroyl phosphate alpha D glucose 1 phosphate 6 phosphotransferase | 3-Phospho-D-glyceroyl phosphate + D-Glucose 1-phosphate → 3-Phospho-D-glycerate + Alpha-D-Glucose 1,6-bisphosphate | cytosol | - | SAG0357_RS115820 | -
G1PPTi: D Glucose 1 phosphate D glucose 1 phosphate 6 phosphotransferase irreversible | 2 D-Glucose 1-phosphate + H+ → Alpha-D-Glucose 1,6-bisphosphate + D-glucose | cytosol | - | WP_001062640.1 | -
S1FBFRCTSLT: Sucrose:sucrose 1F-beta-D-fructosyltransferase | 2 Sucrose ⇌ 1F-beta-D-Fructosylsucrose + D-glucose | cytosol | - | QOR44_RS01680 [WP_000276183.1] or SAG0357_RS113730 | -
MLTP1: Maltodextrin phosphorylase (maltopentaose) | maltopentaose + phosphate ⇌ D-Glucose 1-phosphate + Maltotetraose | cytosol | 2.4.1.1 | SAG0357_RS111405 or glgP [WP_000197731.1] | -
MLTP2: Maltodextrin phosphorylase (maltohexaose) | Maltohexaose + phosphate ⇌ D-Glucose 1-phosphate + maltopentaose | cytosol | 2.4.1.1 | glgP [WP_000197731.1] or SAG0357_RS111405 | -
MLTP3: Maltodextrin phosphorylase (maltoheptaose) | maltoheptaose + phosphate ⇌ D-Glucose 1-phosphate + Maltohexaose | cytosol | 2.4.1.1 | glgP [WP_000197731.1] or SAG0357_RS111405 | -
AMALT4: Amylomaltase (maltohexaose) | Maltose + Maltohexaose → D-glucose + maltoheptaose | cytosol | 2.4.1.25 | SAG0357_RS111410 | -
AMALT3: Amylomaltase (maltopentaose) | Maltose + maltopentaose → D-glucose + Maltohexaose | cytosol | 2.4.1.25 | SAG0357_RS111410 | -
AMALT2: Amylomaltase (maltotetraose) | Maltose + Maltotetraose → D-glucose + maltopentaose | cytosol | 2.4.1.25 | SAG0357_RS111410 | -
MALT6PH: maltose-6-phosphate hydrolase | H2O + Maltose 6-phosphate → D-Glucose 6-phosphate + D-glucose | cytosol | 3.2.1.122 | - | -
MLTG1: Maltodextrin Glucosidase (Maltotriose) | H2O + maltotriose → D-glucose + Maltose | cytosol | 3.2.1.20 | - | -
AMALT1: Amylomaltase (maltotriose) | Maltose + maltotriose → D-glucose + Maltotetraose | cytosol | 2.4.1.25 | SAG0357_RS111410 | -
MALTATr: maltose O-acetyltransferase | Acetyl-CoA + Maltose ⇌ Acetyl-maltose + CoA | cytosol | 2.3.1.79 | SAG0357_RS112020 | -
PULLe: pullulane hydrolysis by alpha-1,6 pullulanase and alpha-amylase | 399 H2O + pullulan (n=1200 repeat units, alpha-1,4 and alph-1,6 bounds) → 400 maltotriose | extracellular space | 3.2.1.41 | - | -
TRE6PH: trehalose-6-phosphate hydrolase | H2O + alpha,alpha-Trehalose 6-phosphate → D-Glucose 6-phosphate + D-glucose | cytosol | 3.2.1.93 | SAG0357_RS115100 | -
TREH: Alpha, Alpha-Trehalase | H2O + Trehalose → 2 D-glucose | cytosol | 3.2.1.28 | WP_000966715.1 or SAG0357_RS116940 | -